Fatty acid synthesis in Dietzia cinnamea NBRC 102147 (part 2 of 2)
Subsystem of AGORA2 Dietzia cinnamea NBRC 102147, a genome-scale metabolic model of Dietzia cinnamea NBRC 102147, version 2.01. It holds 123 reactions and 51 genes.

- proton + Nicotinamide adenine dinucleotide - reduced + trans-Hexadec-2-enoyl-[acyl-carrier protein] → Nicotinamide adenine dinucleotide + Palmitoyl-ACP (n-C16:0ACP) in the cytosol. enoyl-[acyl-carrier-protein] reductase (NADH) (n-C16:0) (EC 1.3.1.9), encoded by DCI01S_RS12870. MetaNetX MNXR74372.
- proton + Malonyl-[acyl-carrier protein] + Palmitoyl-ACP (n-C16:0ACP) → 3-Oxooctadecanoyl-[acyl-carrier protein] + acyl carrier protein + Carbon dioxide in the cytosol. 3-oxoacyl-[acyl-carrier-protein] synthase (n-C18:0) (EC 2.3.1.41), encoded by DCI01S_RS13720 and unknown gene. MetaNetX MNXR79893.
- 3-Oxooctadecanoyl-[acyl-carrier protein] + proton + Nicotinamide adenine dinucleotide phosphate - reduced ⇌ (R)-3-Hydroxyoctadecanoyl-[acyl-carrier protein] + Nicotinamide adenine dinucleotide phosphate in the cytosol. 3-oxoacyl-[acyl-carrier-protein] reductase (n-C18:0) (EC 1.1.1.100), encoded by DCI01S_RS12865 or DCI01S_RS05600 or DCI01S_RS01115 or DCI01S_RS06485 or DCI01S_RS15745 or DCI01S_RS13685 or DCI01S_RS07385 or DCI01S_RS11540 or DCI01S_RS00180 or DCI01S_RS16760 or DCI01S_RS00670 or DCI01S_RS01145. MetaNetX MNXR27735.
- proton + Nicotinamide adenine dinucleotide - reduced + trans-octadec-2-enoyl-[acyl-carrier protein] → Nicotinamide adenine dinucleotide + Octadecanoyl-ACP (n-C18:0ACP) in the cytosol. enoyl-[acyl-carrier-protein] reductase (NADH) (n-C18:0) (EC 1.3.1.9), encoded by DCI01S_RS12870. MetaNetX MNXR27738.
- But-2-enoyl-[acyl-carrier protein] + proton + Nicotinamide adenine dinucleotide - reduced → Butyryl-ACP (n-C4:0ACP) + Nicotinamide adenine dinucleotide in the cytosol. enoyl-[acyl-carrier-protein] reductase (NADH) (n-C4:0) (EC 1.3.1.9), encoded by DCI01S_RS12870.
- Butyryl-ACP (n-C4:0ACP) + proton + Malonyl-[acyl-carrier protein] → 3-Oxohexanoyl-[acyl-carrier protein] + acyl carrier protein + Carbon dioxide in the cytosol. 3-oxoacyl-[acyl-carrier-protein] synthase (n-C6:0) (EC 2.3.1.41), encoded by unknown gene and DCI01S_RS13720. MetaNetX MNXR81385.
- 3-Oxohexanoyl-[acyl-carrier protein] + proton + Nicotinamide adenine dinucleotide phosphate - reduced ⇌ (R)-3-Hydroxyhexanoyl-[acyl-carrier protein] + Nicotinamide adenine dinucleotide phosphate in the cytosol. 3-oxoacyl-[acyl-carrier-protein] reductase (n-C6:0) (EC 1.1.1.100), encoded by DCI01S_RS01145 or DCI01S_RS16760 or DCI01S_RS00670 or DCI01S_RS00180 or DCI01S_RS15745 or DCI01S_RS13685 or DCI01S_RS11540 or DCI01S_RS07385 or DCI01S_RS01115 or DCI01S_RS06485 or DCI01S_RS05600 or DCI01S_RS12865. MetaNetX MNXR68190.
- 4-methyl-trans-pent-2-enoyl-ACP + proton + Nicotinamide adenine dinucleotide - reduced → 4-methyl-pentanoyl-ACP + Nicotinamide adenine dinucleotide in the cytosol. 4-methyl-trans-pent-2-enoyl-ACPNAD+ oxidoreductase (A-specific) (EC 1.3.1.9), encoded by DCI01S_RS12870. MetaNetX MNXR27719.
- 4-methyl-pentanoyl-ACP + proton + Malonyl-[acyl-carrier protein] → 6-methyl-3-oxo-heptanoyl-ACP + acyl carrier protein + Carbon dioxide in the cytosol. 4-methyl-pentanoyl-ACPmalonyl-[acyl-carrier-protein] C-acyltransferase (decarboxylating) (EC 2.3.1.41), encoded by DCI01S_RS13720 and unknown gene. MetaNetX MNXR47569.
- 6-methyl-3-oxo-heptanoyl-ACP + proton + Nicotinamide adenine dinucleotide phosphate - reduced ⇌ 6-methyl-3-hydroxy-heptanoyl-ACP + Nicotinamide adenine dinucleotide phosphate in the cytosol. 6-methyl-3-oxo-heptanoyl-ACPNADP+ oxidoreductase (EC 1.1.1.100), encoded by DCI01S_RS01145 or DCI01S_RS16760 or DCI01S_RS00670 or DCI01S_RS00180 or DCI01S_RS13685 or DCI01S_RS15745 or DCI01S_RS07385 or DCI01S_RS11540 or DCI01S_RS01115 or DCI01S_RS06485 or DCI01S_RS05600 or DCI01S_RS12865. MetaNetX MNXR27688.
- proton + Nicotinamide adenine dinucleotide - reduced + trans-Hex-2-enoyl-[acyl-carrier protein] → Hexanoyl-ACP (n-C6:0ACP) + Nicotinamide adenine dinucleotide in the cytosol. enoyl-[acyl-carrier-protein] reductase (NADH) (n-C6:0) (EC 1.3.1.9), encoded by DCI01S_RS12870. MetaNetX MNXR68780.
- proton + Hexanoyl-ACP (n-C6:0ACP) + Malonyl-[acyl-carrier protein] → 3-Oxooctanoyl-[acyl-carrier protein] + acyl carrier protein + Carbon dioxide in the cytosol. 3-oxoacyl-[acyl-carrier-protein] synthase (n-C8:0) (EC 2.3.1.41), encoded by unknown gene and DCI01S_RS13720. MetaNetX MNXR81386.
- 3-Oxooctanoyl-[acyl-carrier protein] + proton + Nicotinamide adenine dinucleotide phosphate - reduced ⇌ (R)-3-Hydroxyoctanoyl-[acyl-carrier protein] + Nicotinamide adenine dinucleotide phosphate in the cytosol. 3-oxoacyl-[acyl-carrier-protein] reductase (n-C8:0) (EC 1.1.1.100), encoded by DCI01S_RS00180 or DCI01S_RS15745 or DCI01S_RS13685 or DCI01S_RS11540 or DCI01S_RS07385 or DCI01S_RS01145 or DCI01S_RS16760 or DCI01S_RS00670 or DCI01S_RS12865 or DCI01S_RS01115 or DCI01S_RS06485 or DCI01S_RS05600. MetaNetX MNXR68191.
- 6-methyl-trans-hept-2-enoyl-ACP + proton + Nicotinamide adenine dinucleotide - reduced → 6-methyl-heptanoyl-ACP + Nicotinamide adenine dinucleotide in the cytosol. 6-methyl-trans-hept-2-enoyl-ACPNAD+ oxidoreductase (A-specific) (EC 1.3.1.9), encoded by DCI01S_RS12870. MetaNetX MNXR27720.
- 6-methyl-heptanoyl-ACP + proton + Malonyl-[acyl-carrier protein] → 8-methyl-3-oxo-nonanoyl-ACP + acyl carrier protein + Carbon dioxide in the cytosol. 6-methyl-heptanoyl-ACPmalonyl-[acyl-carrier-protein] C-acyltransferase (decarboxylating) (EC 2.3.1.41), encoded by unknown gene and DCI01S_RS13720. MetaNetX MNXR47570.
- 8-methyl-3-oxo-nonanoyl-ACP + proton + Nicotinamide adenine dinucleotide phosphate - reduced ⇌ 8-methyl-3-hydroxy-nonanoyl-ACP + Nicotinamide adenine dinucleotide phosphate in the cytosol. 8-methyl-3-oxo-nonanoyl-ACPNADP+ oxidoreductase (EC 1.1.1.100), encoded by DCI01S_RS06485 or DCI01S_RS01115 or DCI01S_RS05600 or DCI01S_RS12865 or DCI01S_RS01145 or DCI01S_RS16760 or DCI01S_RS00670 or DCI01S_RS00180 or DCI01S_RS07385 or DCI01S_RS11540 or DCI01S_RS15745 or DCI01S_RS13685. MetaNetX MNXR27692.
- proton + Nicotinamide adenine dinucleotide - reduced + trans-Oct-2-enoyl-[acyl-carrier protein] → Nicotinamide adenine dinucleotide + Octanoyl-ACP (n-C8:0ACP) in the cytosol. enoyl-[acyl-carrier-protein] reductase (NADH) (n-C8:0) (EC 1.3.1.9), encoded by DCI01S_RS12870. MetaNetX MNXR68782.
- proton + Malonyl-[acyl-carrier protein] + Octanoyl-ACP (n-C8:0ACP) → 3-Oxodecanoyl-[acyl-carrier protein] + acyl carrier protein + Carbon dioxide in the cytosol. 3-oxoacyl-[acyl-carrier-protein] synthase (n-C10:0) (EC 2.3.1.41), encoded by DCI01S_RS13720 and unknown gene. MetaNetX MNXR81380.
- 3-Oxodecanoyl-[acyl-carrier protein] + proton + Nicotinamide adenine dinucleotide phosphate - reduced ⇌ (R)-3-Hydroxydecanoyl-[acyl-carrier protein] + Nicotinamide adenine dinucleotide phosphate in the cytosol. 3-oxoacyl-[acyl-carrier-protein] reductase (n-C10:0) (EC 1.1.1.100), encoded by DCI01S_RS00180 or DCI01S_RS13685 or DCI01S_RS15745 or DCI01S_RS07385 or DCI01S_RS11540 or DCI01S_RS01145 or DCI01S_RS16760 or DCI01S_RS00670 or DCI01S_RS12865 or DCI01S_RS01115 or DCI01S_RS06485 or DCI01S_RS05600. MetaNetX MNXR68183.
- 8-methyl-trans-non-2-enoyl-ACP + proton + Nicotinamide adenine dinucleotide - reduced → 8-methyl-nonanoyl-ACP + Nicotinamide adenine dinucleotide in the cytosol. 8-methyl-trans-non-2-enoyl-ACPNAD+ oxidoreductase (A-specific) (EC 1.3.1.9), encoded by DCI01S_RS12870. MetaNetX MNXR27721.
- 8-methyl-nonanoyl-ACP + proton + Malonyl-[acyl-carrier protein] → 10-methyl-3-oxo-undecanoyl-ACP + acyl carrier protein + Carbon dioxide in the cytosol. 8-methyl-nonanoyl-ACPmalonyl-[acyl-carrier-protein] C-acyltransferase (decarboxylating) (EC 2.3.1.41), encoded by unknown gene and DCI01S_RS13720. MetaNetX MNXR47571.
- 10-methyl-3-oxo-undecanoyl-ACP + proton + Nicotinamide adenine dinucleotide phosphate - reduced ⇌ 10-methyl-3-hydroxy-undecanoyl-ACP + Nicotinamide adenine dinucleotide phosphate in the cytosol. 10-methyl-3-oxo-undecanoyl-ACPNADP+ oxidoreductase (EC 1.1.1.100), encoded by DCI01S_RS00180 or DCI01S_RS15745 or DCI01S_RS13685 or DCI01S_RS07385 or DCI01S_RS11540 or DCI01S_RS01145 or DCI01S_RS00670 or DCI01S_RS16760 or DCI01S_RS12865 or DCI01S_RS01115 or DCI01S_RS06485 or DCI01S_RS05600. MetaNetX MNXR27696.
- 2-Methylprop-2-enoyl-CoA + Water → (S)-3-Hydroxyisobutyryl-CoA in the cytosol. 3-hydroxyacyl-CoA dehydratase (3-hydroxyisobutyryl-CoA) (EC 4.2.1.17), encoded by DCI01S_RS11560 or DCI01S_RS15085 or DCI01S_RS00195 or DCI01S_RS14850 or DCI01S_RS13320 or DCI01S_RS12050 or DCI01S_RS00660 or DCI01S_RS05715 or DCI01S_RS06875 or DCI01S_RS05730 or DCI01S_RS00805 or DCI01S_RS12095 or DCI01S_RS02485. MetaNetX MNXR32870.
- 2-methylcrotonoyl-CoA(4-) + Water ⇌ (2S,3S)-3-hydroxy-2-methylbutanoyl-CoA(4-) in the cytosol. 2-Methylprop-2-enoyl-CoA (2-Methylbut-2-enoyl-CoA) (EC 4.2.1.17), encoded by (DCI01S_RS00805 or DCI01S_RS05730 or DCI01S_RS05715 or DCI01S_RS06875 or DCI01S_RS02485 or DCI01S_RS12095 or DCI01S_RS00195 or DCI01S_RS14850 or DCI01S_RS11560 or DCI01S_RS15085 or DCI01S_RS00660 or DCI01S_RS12050 or DCI01S_RS13320) or DCI01S_RS11300. MetaNetX MNXR1873.
- (2S,3S)-3-hydroxy-2-methylbutanoyl-CoA(4-) + Nicotinamide adenine dinucleotide ⇌ 2-methylacetoacetyl-CoA(4-) + proton + Nicotinamide adenine dinucleotide - reduced in the cytosol. 3-hydroxyacyl-CoA dehydrogenase (2-Methylacetoacetyl-CoA) (EC 1.1.1.35), encoded by (DCI01S_RS11300 or DCI01S_RS02910 or DCI01S_RS11040 or DCI01S_RS03470) and DCI01S_RS11300. MetaNetX MNXR2909.
- ATP + Coenzyme A + tetradecanoate (n-C14:0) → AMP + Diphosphate + Tetradecanoyl-CoA (n-C14:0CoA) in the cytosol. Fatty-Acid- Coenzyme A Ligase (Tetradecanoate) (EC 6.2.1.3), encoded by DCI01S_RS07285 or DCI01S_RS00325 or DCI01S_RS12030 or DCI01S_RS01100 or DCI01S_RS11660 or DCI01S_RS09040 or DCI01S_RS08525 or DCI01S_RS09830 or DCI01S_RS05725 or DCI01S_RS12045 or DCI01S_RS02760 or DCI01S_RS05250 or DCI01S_RS00630 or DCI01S_RS00185 or DCI01S_RS03590 or DCI01S_RS09395 or DCI01S_RS00035 or DCI01S_RS02755.
- ATP + Coenzyme A + Hexadecanoate (n-C16:0) → AMP + Palmitoyl-CoA (n-C16:0CoA) + Diphosphate in the cytosol. C160 Fatty Acid Activation (EC 6.2.1.3), encoded by DCI01S_RS00185 or DCI01S_RS00630 or DCI01S_RS09395 or DCI01S_RS00035 or DCI01S_RS02755 or DCI01S_RS03590 or DCI01S_RS05725 or DCI01S_RS09830 or DCI01S_RS02760 or DCI01S_RS05250 or DCI01S_RS12045 or DCI01S_RS12030 or DCI01S_RS11660 or DCI01S_RS01100 or DCI01S_RS07285 or DCI01S_RS00325 or DCI01S_RS09040 or DCI01S_RS08525.
- ATP + Coenzyme A + Hexadecenoate (n-C16:1) ⇌ AMP + Hexadecenoyl-CoA (n-C16:1CoA) + Diphosphate in the cytosol. Fatty-Acid- Coenzyme A Ligase (Hexadecenoate), encoded by DCI01S_RS12045 or DCI01S_RS02760 or DCI01S_RS05250 or DCI01S_RS05725 or DCI01S_RS09830 or DCI01S_RS03590 or DCI01S_RS09395 or DCI01S_RS00035 or DCI01S_RS02755 or DCI01S_RS00630 or DCI01S_RS00185 or DCI01S_RS09040 or DCI01S_RS08525 or DCI01S_RS07285 or DCI01S_RS00325 or DCI01S_RS12030 or DCI01S_RS01100 or DCI01S_RS11660. MetaNetX MNXR99156.
- ATP + Coenzyme A + octadecanoate (n-C18:0) → AMP + Diphosphate + Stearoyl-CoA (n-C18:0CoA) in the cytosol. C180 Fatty Acid Activation (EC 6.2.1.3), encoded by DCI01S_RS08525 or DCI01S_RS09040 or DCI01S_RS07285 or DCI01S_RS00325 or DCI01S_RS11660 or DCI01S_RS01100 or DCI01S_RS12030 or DCI01S_RS03590 or DCI01S_RS02755 or DCI01S_RS09395 or DCI01S_RS00035 or DCI01S_RS00630 or DCI01S_RS00185 or DCI01S_RS12045 or DCI01S_RS05250 or DCI01S_RS02760 or DCI01S_RS09830 or DCI01S_RS05725.
- ATP + Coenzyme A + octadecenoate (n-C18:1) → AMP + Octadecenoyl-CoA (n-C18:1CoA) + Diphosphate in the cytosol. C181 Fatty Acid Activation (EC 6.2.1.3), encoded by DCI01S_RS00630 or DCI01S_RS00185 or DCI01S_RS03590 or DCI01S_RS00035 or DCI01S_RS09395 or DCI01S_RS02755 or DCI01S_RS05725 or DCI01S_RS09830 or DCI01S_RS12045 or DCI01S_RS02760 or DCI01S_RS05250 or DCI01S_RS07285 or DCI01S_RS00325 or DCI01S_RS12030 or DCI01S_RS11660 or DCI01S_RS01100 or DCI01S_RS09040 or DCI01S_RS08525.
- ATP + Coenzyme A + Fatty acid (Anteiso-C15:0) ⇌ fa4coa,Anteiso-C15:0 CoA Anteisopentadecanoyl-CoA + AMP + Diphosphate in the cytosol. fatty-acid--CoA ligase (ANTEISO15) (EC 6.2.1.3), encoded by DCI01S_RS07285 or DCI01S_RS00325 or DCI01S_RS12030 or DCI01S_RS01100 or DCI01S_RS11660 or DCI01S_RS09040 or DCI01S_RS08525 or DCI01S_RS00630 or DCI01S_RS00185 or DCI01S_RS03590 or DCI01S_RS09395 or DCI01S_RS00035 or DCI01S_RS02755 or DCI01S_RS05725 or DCI01S_RS09830 or DCI01S_RS12045 or DCI01S_RS02760 or DCI01S_RS05250. MetaNetX MNXR27602.
- ATP + Coenzyme A + Fatty acid (Anteiso-C17:0) ⇌ fa12coa,Anteiso-C17:0 CoA Anteisoheptadecanoyl-CoA + AMP + Diphosphate in the cytosol. fatty-acid--CoA ligase (ANTEISO17) (EC 6.2.1.3), encoded by DCI01S_RS00035 or DCI01S_RS09395 or DCI01S_RS02755 or DCI01S_RS03590 or DCI01S_RS00185 or DCI01S_RS00630 or DCI01S_RS02760 or DCI01S_RS05250 or DCI01S_RS12045 or DCI01S_RS05725 or DCI01S_RS09830 or DCI01S_RS09040 or DCI01S_RS08525 or DCI01S_RS12030 or DCI01S_RS11660 or DCI01S_RS01100 or DCI01S_RS07285 or DCI01S_RS00325. MetaNetX MNXR27605.
- ATP + Coenzyme A + Fatty acid (Iso-C14:0) ⇌ AMP + fa1coa,Iso-C14:0 CoA Isotetradecanoyl-CoA + Diphosphate in the cytosol. fatty-acid--CoA ligase (ISO14) (EC 6.2.1.3), encoded by DCI01S_RS00185 or DCI01S_RS00630 or DCI01S_RS09395 or DCI01S_RS00035 or DCI01S_RS02755 or DCI01S_RS03590 or DCI01S_RS09830 or DCI01S_RS05725 or DCI01S_RS02760 or DCI01S_RS05250 or DCI01S_RS12045 or DCI01S_RS12030 or DCI01S_RS01100 or DCI01S_RS11660 or DCI01S_RS07285 or DCI01S_RS00325 or DCI01S_RS09040 or DCI01S_RS08525. MetaNetX MNXR27601.
- ATP + Coenzyme A + Fatty acid (Iso-C15:0) ⇌ AMP + fa3coa,Iso-C15:0 CoA Isopentadecanoyl-CoA + Diphosphate in the cytosol. fatty-acid--CoA ligase (ISO15) (EC 6.2.1.3), encoded by DCI01S_RS02755 or DCI01S_RS09395 or DCI01S_RS00035 or DCI01S_RS03590 or DCI01S_RS00185 or DCI01S_RS00630 or DCI01S_RS05250 or DCI01S_RS02760 or DCI01S_RS12045 or DCI01S_RS05725 or DCI01S_RS09830 or DCI01S_RS08525 or DCI01S_RS09040 or DCI01S_RS11660 or DCI01S_RS01100 or DCI01S_RS12030 or DCI01S_RS07285 or DCI01S_RS00325. MetaNetX MNXR27603.
- ATP + Coenzyme A + Fatty acid (iso-C16:0) ⇌ AMP + fa6coa,Iso-C16:0 CoA Isohexadecanoyl-CoA + Diphosphate in the cytosol. fatty-acid--CoA ligase (ISO16) (EC 6.2.1.3), encoded by DCI01S_RS05725 or DCI01S_RS09830 or DCI01S_RS05250 or DCI01S_RS02760 or DCI01S_RS12045 or DCI01S_RS00185 or DCI01S_RS00630 or DCI01S_RS02755 or DCI01S_RS00035 or DCI01S_RS09395 or DCI01S_RS03590 or DCI01S_RS11660 or DCI01S_RS01100 or DCI01S_RS12030 or DCI01S_RS07285 or DCI01S_RS00325 or DCI01S_RS08525 or DCI01S_RS09040. MetaNetX MNXR27604.
- ATP + Coenzyme A + Fatty acid (Iso-C17:0) ⇌ AMP + fa11coa, Iso-C17:0 CoA Isoheptadecanoyl-CoA + Diphosphate in the cytosol. fatty-acid--CoA ligase (ISO17) (EC 6.2.1.3), encoded by DCI01S_RS03590 or DCI01S_RS09395 or DCI01S_RS00035 or DCI01S_RS02755 or DCI01S_RS00630 or DCI01S_RS00185 or DCI01S_RS12045 or DCI01S_RS02760 or DCI01S_RS05250 or DCI01S_RS09830 or DCI01S_RS05725 or DCI01S_RS09040 or DCI01S_RS08525 or DCI01S_RS07285 or DCI01S_RS00325 or DCI01S_RS12030 or DCI01S_RS11660 or DCI01S_RS01100. MetaNetX MNXR27606.
- Acetoacetyl-CoA + proton + Nicotinamide adenine dinucleotide - reduced ⇌ (S)-3-hydroxybutanoyl-CoA(4-) + Nicotinamide adenine dinucleotide in the cytosol. 3-hydroxyacyl-CoA dehydrogenase (acetoacetyl-CoA) (EC 1.1.1.35), encoded by (DCI01S_RS03470 or DCI01S_RS11040 or DCI01S_RS02910 or DCI01S_RS11300) and DCI01S_RS11300. MetaNetX MNXR2899.
- (S)-3-hydroxybutanoyl-CoA(4-) ⇌ crotonoyl-CoA(4-) + Water in the cytosol. 3-hydroxyacyl-CoA dehydratase (3-hydroxybutanoyl-CoA) (EC 4.2.1.17), encoded by DCI01S_RS00195 or DCI01S_RS14850 or DCI01S_RS15085 or DCI01S_RS11560 or DCI01S_RS12050 or DCI01S_RS00660 or DCI01S_RS13320 or DCI01S_RS05730 or DCI01S_RS00805 or DCI01S_RS05715 or DCI01S_RS06875 or DCI01S_RS02485 or DCI01S_RS12095. MetaNetX MNXR1863.
- 3-Oxohexanoyl-CoA + proton + Nicotinamide adenine dinucleotide - reduced ⇌ (S)-3-Hydroxyhexanoyl-CoA + Nicotinamide adenine dinucleotide in the cytosol. 3-hydroxyacyl-CoA dehydrogenase (3-oxohexanoyl-CoA) (EC 1.1.1.35), encoded by DCI01S_RS11300 and (DCI01S_RS03470 or DCI01S_RS11040 or DCI01S_RS02910 or DCI01S_RS11300). MetaNetX MNXR2901.
- 3-Oxooctanoyl-CoA + proton + Nicotinamide adenine dinucleotide - reduced ⇌ (S)-3-Hydroxyoctanoyl-CoA + Nicotinamide adenine dinucleotide in the cytosol. 3-hydroxyacyl-CoA dehydrogenase (3-oxooctanoyl-CoA) (EC 1.1.1.35), encoded by DCI01S_RS11300 and (DCI01S_RS11300 or DCI01S_RS03470 or DCI01S_RS02910 or DCI01S_RS11040). MetaNetX MNXR2902.
- (S)-3-Hydroxyoctanoyl-CoA ⇌ Water + trans-Oct-2-enoyl-CoA in the cytosol. 3-hydroxyacyl-CoA dehydratase (3-hydroxyoctanoyl-CoA) (EC 4.2.1.17), encoded by DCI01S_RS11560 or DCI01S_RS15085 or DCI01S_RS14850 or DCI01S_RS00195 or DCI01S_RS13320 or DCI01S_RS00660 or DCI01S_RS12050 or DCI01S_RS06875 or DCI01S_RS05715 or DCI01S_RS05730 or DCI01S_RS00805 or DCI01S_RS12095 or DCI01S_RS02485. MetaNetX MNXR1867.
- proton + Nicotinamide adenine dinucleotide - reduced + trans-Oct-2-enoyl-CoA → Nicotinamide adenine dinucleotide + Octanoyl-CoA (n-C8:0CoA) in the cytosol. acyl-CoA dehydrogenase (octanoyl-CoA), reversed (EC 1.3.8.7, 1.3.8.8), encoded by DCI01S_RS01135 or DCI01S_RS05750. MetaNetX MNXR415.
- 3-Oxodecanoyl-CoA + proton + Nicotinamide adenine dinucleotide - reduced ⇌ (S)-3-Hydroxydecanoyl-CoA + Nicotinamide adenine dinucleotide in the cytosol. 3-hydroxyacyl-CoA dehydrogenase (3-oxodecanoyl-CoA) (EC 1.1.1.35), encoded by DCI01S_RS11300 and (DCI01S_RS11300 or DCI01S_RS03470 or DCI01S_RS02910 or DCI01S_RS11040). MetaNetX MNXR2903.
- (S)-3-Hydroxydecanoyl-CoA ⇌ trans-Dec-2-enoyl-CoA + Water in the cytosol. 3-hydroxyacyl-CoA dehydratase (3-hydroxydecanoyl-CoA) (EC 4.2.1.17), encoded by DCI01S_RS02485 or DCI01S_RS12095 or DCI01S_RS05730 or DCI01S_RS00805 or DCI01S_RS06875 or DCI01S_RS05715 or DCI01S_RS12050 or DCI01S_RS00660 or DCI01S_RS13320 or DCI01S_RS14850 or DCI01S_RS00195 or DCI01S_RS15085 or DCI01S_RS11560. MetaNetX MNXR1868.
- trans-Dec-2-enoyl-CoA + proton + Nicotinamide adenine dinucleotide - reduced → Decanoyl-CoA (n-C10:0CoA) + Nicotinamide adenine dinucleotide in the cytosol. acyl-CoA dehydrogenase (decanoyl-CoA), reversed (EC 1.3.8.7, 1.3.8.8), encoded by DCI01S_RS05750 or DCI01S_RS01135. MetaNetX MNXR417.
- 3-Oxododecanoyl-CoA + proton + Nicotinamide adenine dinucleotide - reduced ⇌ (S)-3-Hydroxydodecanoyl-CoA + Nicotinamide adenine dinucleotide in the cytosol. 3-hydroxyacyl-CoA dehydrogenase (3-oxododecanoyl-CoA) (EC 1.1.1.35), encoded by DCI01S_RS11300 and (DCI01S_RS11040 or DCI01S_RS02910 or DCI01S_RS03470 or DCI01S_RS11300). MetaNetX MNXR2904.
- (S)-3-Hydroxydodecanoyl-CoA ⇌ trans-Dodec-2-enoyl-CoA + Water in the cytosol. 3-hydroxyacyl-CoA dehydratase (3-hydroxydodecanoyl-CoA) (EC 4.2.1.17), encoded by DCI01S_RS15085 or DCI01S_RS11560 or DCI01S_RS14850 or DCI01S_RS00195 or DCI01S_RS13320 or DCI01S_RS12050 or DCI01S_RS00660 or DCI01S_RS06875 or DCI01S_RS05715 or DCI01S_RS05730 or DCI01S_RS00805 or DCI01S_RS12095 or DCI01S_RS02485. MetaNetX MNXR1869.
- trans-Dodec-2-enoyl-CoA + proton + Nicotinamide adenine dinucleotide - reduced → Dodecanoyl-CoA (n-C12:0CoA) + Nicotinamide adenine dinucleotide in the cytosol. acyl-CoA dehydrogenase (dodecanoyl-CoA), reversed (EC 1.3.8.7, 1.3.8.8), encoded by DCI01S_RS01135 or DCI01S_RS05750. MetaNetX MNXR419.
- 3-Oxotetradecanoyl-CoA + proton + Nicotinamide adenine dinucleotide - reduced ⇌ (S)-3-Hydroxytetradecanoyl-CoA + Nicotinamide adenine dinucleotide in the cytosol. 3-hydroxyacyl-CoA dehydrogenase (3-oxotetradecanoyl-CoA) (EC 1.1.1.35), encoded by (DCI01S_RS11300 or DCI01S_RS03470 or DCI01S_RS11040 or DCI01S_RS02910) and DCI01S_RS11300. MetaNetX MNXR2905.
- (S)-3-Hydroxytetradecanoyl-CoA ⇌ Water + trans-Tetradec-2-enoyl-CoA in the cytosol. 3-hydroxyacyl-CoA dehydratase (3-hydroxytetradecanoyl-CoA) (EC 4.2.1.17), encoded by DCI01S_RS05730 or DCI01S_RS00805 or DCI01S_RS06875 or DCI01S_RS05715 or DCI01S_RS02485 or DCI01S_RS12095 or DCI01S_RS14850 or DCI01S_RS00195 or DCI01S_RS15085 or DCI01S_RS11560 or DCI01S_RS00660 or DCI01S_RS12050 or DCI01S_RS13320. MetaNetX MNXR1870.
- proton + Nicotinamide adenine dinucleotide - reduced + trans-Tetradec-2-enoyl-CoA → Nicotinamide adenine dinucleotide + Tetradecanoyl-CoA (n-C14:0CoA) in the cytosol. acyl-CoA dehydrogenase (tetradecanoyl-CoA), reversed (EC 1.3.8.7, 1.3.8.8), encoded by DCI01S_RS01135 or DCI01S_RS05750. MetaNetX MNXR421.
- 3-oxopalmitoyl-CoA(4-) + proton + Nicotinamide adenine dinucleotide - reduced ⇌ (S)-3-Hydroxyhexadecanoyl-CoA + Nicotinamide adenine dinucleotide in the cytosol. 3-hydroxyacyl-CoA dehydrogenase (3-oxohexadecanoyl-CoA) (EC 1.1.1.35), encoded by (DCI01S_RS03470 or DCI01S_RS02910 or DCI01S_RS11040 or DCI01S_RS11300) and DCI01S_RS11300. MetaNetX MNXR2906.
- (S)-3-Hydroxyhexadecanoyl-CoA ⇌ Water + trans-Hexadec-2-enoyl-CoA in the cytosol. 3-hydroxyacyl-CoA dehydratase (3-hydroxyhexadecanoyl-CoA) (EC 4.2.1.17), encoded by DCI01S_RS15085 or DCI01S_RS11560 or DCI01S_RS00195 or DCI01S_RS14850 or DCI01S_RS13320 or DCI01S_RS12050 or DCI01S_RS00660 or DCI01S_RS05715 or DCI01S_RS06875 or DCI01S_RS05730 or DCI01S_RS00805 or DCI01S_RS12095 or DCI01S_RS02485. MetaNetX MNXR1871.
- proton + trans-Hexadec-2-enoyl-CoA + Nicotinamide adenine dinucleotide - reduced → Nicotinamide adenine dinucleotide + Palmitoyl-CoA (n-C16:0CoA) in the cytosol. acyl-CoA dehydrogenase (hexadecanoyl-CoA), irreversible (EC 1.3.8.7, 1.3.8.8), encoded by DCI01S_RS01135 or DCI01S_RS05750. MetaNetX MNXR423.
- (3S)-3-Hydroxyadipyl-CoA + Nicotinamide adenine dinucleotide → proton + Nicotinamide adenine dinucleotide - reduced + 3-Oxoadipyl-CoA in the cytosol. 3-hydroxyadipyl-CoA dehydrogenase (NADH) (EC 1.1.1.35), encoded by (DCI01S_RS02910 or DCI01S_RS11040 or DCI01S_RS03470 or DCI01S_RS11300) and DCI01S_RS11300. MetaNetX MNXR60328.
- Acetyl-ACP + proton + Malonyl-[acyl-carrier protein] → acyl carrier protein + Acetoacetyl-ACP + Carbon dioxide in the cytosol. beta-ketoacyl-ACP synthase (EC 2.3.1.41), encoded by DCI01S_RS13720 and unknown gene. MetaNetX MNXR83172.
- Acetoacetyl-ACP + proton + Nicotinamide adenine dinucleotide phosphate - reduced ⇌ (3R)-3-Hydroxyacyl-[acyl-carrier protein] + Nicotinamide adenine dinucleotide phosphate in the cytosol. 3-oxoacyl-[acyl-carrier-protein] reductase (n-C4:0) (EC 1.1.1.100), encoded by DCI01S_RS00180 or DCI01S_RS13685 or DCI01S_RS15745 or DCI01S_RS11540 or DCI01S_RS07385 or DCI01S_RS01145 or DCI01S_RS16760 or DCI01S_RS00670 or DCI01S_RS12865 or DCI01S_RS01115 or DCI01S_RS06485 or DCI01S_RS05600. MetaNetX MNXR74285.